AGORA2 Haemophilus haemolyticus M21639: Flavonoid, isoflavonoid, and polyphenol metabolism
Organism: Haemophilus haemolyticus M21639
14 reactions and 11 genes.
Reactions are grouped by the subsystem they have in other AGORA2 strains.

1. S-Adenosyl-L-methionine:zymosterol C-methyltransferase (AMZMT)
   S-Adenosyl-L-methionine + zymosterol ⇌ S-Adenosyl-L-homocysteine + Fecosterol + H+  (cytoplasm)
   Genes: GGE_RS02045 or WP_005640139.1

2. S-Adenosyl-L-methionine: Cycloartenol Methyltransferase (CARTNLMT)
   S-Adenosyl-L-methionine + Cycloartenol ⇌ 24-Methylenecycloartanol + S-Adenosyl-L-homocysteine + H+  (cytoplasm)
   Genes: GGE_RS02045 or WP_005640139.1

3. hydroxycinnamoyl-CoA:anthocyanidin 3,5-diglucoside 5-O-glucoside-6-O-hydroxycinnamoyltransferase (HCCOAHCLT)
   Caffeoyl-CoA + Pelargonidin 3,5-di-beta-D-glucoside ⇌ CoA + H+ + Pelargonidin 3-glucoside 5-caffeoylglucoside  (cytoplasm)
   Genes: GGE_RS10995

4. hydroxycinnamoyl-CoA:anthocyanidin 3,5-diglucoside 5-O-glucoside-6-O-hydroxycinnamoyltransferase (HCCOAHCMLT)
   Caffeoyl-CoA + Delphinidin 3,5-diglucoside ⇌ CoA + Delphinidin 3-glucoside 5-caffoyl-glucoside + H+  (cytoplasm)
   Genes: GGE_RS10995

5. hydroxycinnamoyl-CoA:anthocyanidin 3,5-diglucoside 5-O-glucoside-6-O-hydroxycinnamoyltransferase (HCCOAHCT)
   4-coumaroyl-CoA(4-) + Pelargonidin 3,5-di-beta-D-glucoside ⇌ Pelargonidin 3-O-beta-D-glucoside 5-O-(6-coumaroyl-beta-D-glucoside) + CoA  (cytoplasm)
   Genes: GGE_RS10995

6. hydroxycinnamoyl-CoA:anthocyanidin 3,5-diglucoside 5-O-glucoside-6-O-hydroxycinnamoyltransferase (HCLCOAHCT)
   4-coumaroyl-CoA(4-) + Delphinidin 3,5-diglucoside ⇌ Delphinidin 3-O-beta-D-glucoside 5-O-(6-coumaroyl-beta-D-glucoside) + CoA  (cytoplasm)
   Genes: GGE_RS10995

7. hydroxycinnamoyl-CoA:anthocyanidin 3,5-diglucoside 5-O-glucoside-6-O-hydroxycinnamoyltransferase (HCMLCOAHCLT)
   Caffeoyl-CoA + Cyanin ⇌ Cyanidin 3-glucoside 5-caffeoylglucoside + CoA + H+  (cytoplasm)
   Genes: GGE_RS10995

8. hydroxycinnamoyl-CoA:anthocyanidin 3,5-diglucoside 5-O-glucoside-6-O-hydroxycinnamoyltransferase (HCMLCOAHCT)
   4-coumaroyl-CoA(4-) + Cyanin ⇌ Cyanidin 3-O-beta-D-glucoside 5-O-(6-coumaroyl-beta-D-glucoside) + CoA  (cytoplasm)
   Genes: GGE_RS10995

9. Malonyl-CoA:anthranilate N-malonyltransferase (MCOAMT)
   anthranilate + Malonyl-CoA ⇌ CoA + N-Malonylanthranilate  (cytoplasm)
   Genes: WP_044232323.1 or GGE_RS03025

10. (R)-mandelate:NAD+ 2-oxidoreductase (MNDLTOR)
   NAD+ + (R)-Mandelate ⇌ Benzoylformate + H+ + NADH  (cytoplasm)
   Genes: WP_005639804.1 or GGE_RS01180 or WP_005641411.1 or GGE_RS05330

11. (R)-(+)-Citronellal:NAD+ Oxidoreductase (RCTRNLOR)
   H2O + NAD+ + (R)-(+)-Citronellal ⇌ Citronellate + 2 H+ + NADH  (cytoplasm)
   Genes: GGE_RS05330 or WP_005639804.1 or WP_005641411.1 or GGE_RS01180

12. (S)-(-)-Citronellal:NAD+ Oxidoreductase (SCTRNLOR)
   H2O + NAD+ + (S)-3,7-Dimethyloct-6-enal ⇌ Citronellate + 2 H+ + NADH  (cytoplasm)
   Genes: GGE_RS05330 or WP_005639804.1 or GGE_RS01180 or WP_005641411.1

13. violaxanthin-neoxanthin isomerase (epoxide-opening) (VXNTHNNI)
   Violaxanthin ⇌ Neoxanthin  (cytoplasm)
   Genes: GGE_RS04765 or WP_005641870.1

14. violaxanthin-neoxanthin isomerase (epoxide-opening) (VXTHNNXI)
   9-cis-Neoxanthin ⇌ 9-cis-Violaxanthin  (cytoplasm)
   Genes: GGE_RS04765 or WP_005641870.1

Genes: GGE_RS02045, WP_005640139.1, GGE_RS10995, WP_044232323.1, GGE_RS03025, WP_005639804.1, GGE_RS01180, WP_005641411.1, GGE_RS05330, GGE_RS04765, WP_005641870.1